glutamine biosynthesis in an organism or community that the file does not name
Subsystem of PlantCoreMetabolism v1.3.0 (ljs1002/Cannell-et-al-Marchantia-carbon-conversion-efficiency), a genome-scale metabolic model of an organism or community that the file does not name. It holds 3 reactions.

1. GLUTAMINESYN-RXN:Glutamate--ammonia ligase (GLUTAMINESYN_RXN_c), EC 6.3.1.2
   0.65 ATP + L-Glutamate + NH3 + 0.35 aATP → 0.3 aPi + 0.5 aADP + L-Glutamine + 0.55 H+ + 0.5 ADP + 0.7 Pi  (cytoplasm)

2. GLUTAMINESYN-RXN:Glutamate--ammonia ligase (GLUTAMINESYN_RXN_m), EC 6.3.1.2
   0.9 ATP + L-Glutamate + NH3 + 0.1 aATP → Pi + 0.8 ADP + L-Glutamine + 0.9 H+ + 0.2 aADP  (mitochondrion)

3. GLUTAMINESYN-RXN:Glutamate--ammonia ligase (GLUTAMINESYN_RXN_p), EC 6.3.1.2
   0.1 aATP + L-Glutamate + 0.9 ATP + NH3 → 0.8 ADP + 0.2 aADP + 0.9 H+ + Pi + L-Glutamine  (plastid)